One subsystem of Path2Models BMID000000141674, a genome-scale metabolic model of Methanocella conradii (strain DSM 24694 / JCM 17849 / CGMCC 1.5162 / HZ254): 37 reactions and 80 genes.
The model assigns no subsystems; reactions are grouped by the KEGG pathway of their KEGG reaction, so a group may be only a fragment of its pathway. Arrows are two-way because the pipeline did not curate directions.

reaction | equation | compartment | EC | gene rule | PMID
D-fructose-1,6-bisphosphate D-glyceraldehyde-3-phosphate-lyase (glycerone-phosphate-forming) | D-fructofuranose 1,6-bisphosphate(4-) <-> D-glyceraldehyde 3-phosphate + glycerone phosphate | intracellular | 4.1.2.13 | MTC_RS01930 [Mtc_0384] or MTC_RS06885 [Mtc_1383] or MTC_RS12470 [Mtc_2501] | -
ATP:D-fructose-6-phosphate 1-phosphotransferase | H(+) + D-fructofuranose 1,6-bisphosphate(4-) + ADP <-> ATP + beta-D-fructofuranose 6-phosphate(2-) | intracellular | 2.7.1.11 | MTC_RS07940 [Mtc_1593] or MTC_RS12475 [Mtc_2502] | -
D-arabino-hex-3-ulose-6-phosphate isomerase | beta-D-fructofuranose 6-phosphate(2-) <-> D-arabino-hex-3-ulose 6-phosphate(2-) | intracellular | 5.3.1.27 | hxlA [Mtc_1411] | -
D-arabino-hex-3-ulose-6-phosphate formaldehyde-lyase (D-ribulose-5-phosphate-forming) | D-ribulose 5-phosphate(2-) + formaldehyde <-> D-arabino-hex-3-ulose 6-phosphate(2-) | intracellular | 4.1.2.-, 4.1.2.43 | MTC_RS01915 [Mtc_0381] or hxlA [Mtc_1411] | -
D-Fructose-1,6-bisphosphate 1-phosphohydrolase | H2O + D-fructofuranose 1,6-bisphosphate(4-) <-> beta-D-fructofuranose 6-phosphate(2-) + phosphate | intracellular | 3.1.3.11 | MTC_RS07940 [Mtc_1593] or MTC_RS12475 [Mtc_2502] | -
O-phospho-L-serine phosphohydrolase | H2O + O-phospho-L-serine <-> L-serine + phosphate | intracellular | 3.1.3.2, 3.1.3.26, 3.1.3.3, 3.1.3.8 | serB [Mtc_0680] | -
5,10-Methylenetetrahydrofolate:glycine hydroxymethyltransferase | (6R)-5,10-methylenetetrahydrofolate + H2O + glycine <-> L-serine + (6S)-5,6,7,8-tetrahydrofolate | intracellular | 2.1.2.1 | glyA [Mtc_0679] | -
5,10-methylenetetrahydromethanopterin:glycine hydroxymethyltransferase | H2O + glycine + 5,10-methylenetetrahydromethanopterin(3-) <-> L-serine + 5,6,7,8-tetrahydromethanopterin(3-) | intracellular | 2.1.2.-, 2.1.2.1 | glyA [Mtc_0679] | -
R08058 | H2O + 5,10-methylenetetrahydromethanopterin(3-) <-> formaldehyde + 5,6,7,8-tetrahydromethanopterin(3-) | intracellular | 4.3.-.- | MTC_RS01915 [Mtc_0381] | -
Formylmethanofuran:5,6,7,8-tetrahydromethanopterin 5-formyltransferase | H(+) + N-formylmethanofuran(5-) + 5,6,7,8-tetrahydromethanopterin(3-) <-> methanofuranate(4-) + N(5)-formyl-5,6,7,8-tetrahydromethanopterin(3-) | intracellular | 2.3.1.101 | fhcD [Mtc_1916] | -
R08060 | N-formylmethanofuran(5-) + H2O <-> methanofuranate(4-) + formate | intracellular | 1.2.99.5 | MTC_RS00820 [Mtc_0160] or MTC_RS00830 [Mtc_0163] or MTC_RS00835 [Mtc_0164] or MTC_RS09065 [Mtc_1818] or MTC_RS12310 [Mtc_2468] or fwdA [Mtc_2469] or MTC_RS12320 [Mtc_2470] or MTC_RS12325 [Mtc_2471] or MTC_RS12350 [Mtc_2476] or MTC_RS12955 [Mtc_2477] | -
Formylmethanofuran:(acceptor) oxidoreductase | 4 H(+) + methanofuranate(4-) + CO(2) + AH2 <-> N-formylmethanofuran(5-) + H2O + an oxidized electron acceptor | intracellular | 1.2.99.5 | MTC_RS00820 [Mtc_0160] or MTC_RS00830 [Mtc_0163] or MTC_RS00835 [Mtc_0164] or MTC_RS09065 [Mtc_1818] or MTC_RS12310 [Mtc_2468] or fwdA [Mtc_2469] or MTC_RS12320 [Mtc_2470] or MTC_RS12325 [Mtc_2471] or MTC_RS12350 [Mtc_2476] or MTC_RS12955 [Mtc_2477] | -
Formate:NAD+ oxidoreductase | formate + NAD(+) <-> NADH(2-) + CO(2) | intracellular | 1.2.1.2 | MTC_RS10610 [Mtc_2124] or fdhF [Mtc_2125] | -
pyruvate:ferredoxin 2-oxidoreductase (CoA-acetylating) | H(+) + CO(2) + reduced ferredoxin + acetyl-CoA(4-) <-> CoA + oxidized ferredoxin + pyruvate | intracellular | 1.2.7.-, 1.2.7.1 | MTC_RS04215 [Mtc_0840] or MTC_RS04220 [Mtc_0841] or MTC_RS04225 [Mtc_0842] or porB [Mtc_0843] or MTC_RS08790 [Mtc_1763] or MTC_RS08795 [Mtc_1764] or porA [Mtc_1765] or MTC_RS08805 [Mtc_1766] or pdhA [Mtc_1890] or MTC_RS09415 [Mtc_1891] or MTC_RS09420 [Mtc_1892] or lpdA [Mtc_1893] | -
ATP:pyruvate,water phosphotransferase | H2O + pyruvate + ATP <-> 2 H(+) + AMP + phosphoenolpyruvate + phosphate | intracellular | 2.7.9.2 | ppsA [Mtc_0700] or pyk [Mtc_1752] | -
2-phospho-D-glycerate hydro-lyase (phosphoenolpyruvate-forming) | H2O + phosphoenolpyruvate <-> 2-phospho-D-glycerate | intracellular | 4.2.1.11 | eno [Mtc_0096] or eno [Mtc_2280] | -
2-Phospho-D-glycerate 2,3-phosphomutase | 3-phospho-D-glycerate <-> 2-phospho-D-glycerate | intracellular | 5.4.2.1, 5.4.2.4 | MTC_RS05005 [Mtc_1004] or MTC_RS08135 [Mtc_1636] | -
ATP:(R)-glycerate 2-phosphotransferase | H(+) + 2-phospho-D-glycerate + ADP <-> D-glycerate + ATP | intracellular | 2.7.1.165, 2.7.1.31 | MTC_RS07330 [Mtc_1472] | -
sulfopyruvate carboxy-lyase | H(+) + 3-sulfonatopyruvate(2-) <-> CO(2) + sulfoacetaldehyde | intracellular | 4.1.1.79 | comE [Mtc_1467] | -
formate:NADP+ oxidoreductase | formate + NADP(+) <-> CO(2) + NADPH | intracellular | 1.2.1.2, 1.2.1.43 | MTC_RS10610 [Mtc_2124] or fdhF [Mtc_2125] | -
3-Phospho-D-glycerate:NAD+ 2-oxidoreductase | H(+) + NADH(2-) + 3-phospho-hydroxypyruvate <-> 3-phospho-D-glycerate + NAD(+) | intracellular | 1.1.1.95 | serA [Mtc_0048] | -
5,10-Methenyltetrahydromethanopterin 10-hydrolase (decyclizing) | H2O + 5,10-(methanylylidene)tetrahydromethanopterin(2-) <-> H(+) + N(5)-formyl-5,6,7,8-tetrahydromethanopterin(3-) | intracellular | 3.5.4.27 | mch [Mtc_1063] or mch [Mtc_1978] | -
5-Methyl-5,6,7,8-tetrahydromethanopterin:2-mercaptoethanesulfonate 2-methyltransferas | 5,6,7,8-tetrahydromethanopterin(3-) + methyl-CoM(1-) <-> 5-methyl-5,6,7,8-tetrahydromethanopterin + coenzyme M | intracellular | 2.1.1.86 | mtrE [Mtc_0936] or mtrD [Mtc_0937] or mtrC [Mtc_0938] or mtrB [Mtc_0939] or mtrA [Mtc_0940] or mtrF [Mtc_0941] or mtrG [Mtc_0942] or mtrH [Mtc_0943] or MTC_RS04790 [Mtc_0962] | -
5,10-Methylenetetrahydromethanopterin:coenzyme-F420 oxidoreductase | H(+) + reduced coenzyme F420 + 5,10-methylenetetrahydromethanopterin(3-) <-> H(+) + 5-methyl-5,6,7,8-tetrahydromethanopterin + coenzyme gamma-F420-2(4-) | intracellular | 1.5.99.11 | MTC_RS00675 [Mtc_0135] | -
5,10-Methylenetetrahydromethanopterin:coenzyme-F420 oxidoreductase | H(+) + reduced coenzyme F420 + 5,10-(methanylylidene)tetrahydromethanopterin(2-) <-> 2 H(+) + coenzyme gamma-F420-2(4-) + 5,10-methylenetetrahydromethanopterin(3-) | intracellular | 1.12.98.2, 1.5.99.9 | MTC_RS07935 [Mtc_1592] | -
R08059 | NADPH + 5,10-(methanylylidene)tetrahydromethanopterin(2-) <-> NADP(+) + 5,10-methylenetetrahydromethanopterin(3-) | intracellular | 1.5.1.- | MTC_RS07935 [Mtc_1592] | -
Hydrogen:Coenzyme F420 oxidoreductase | H(+) + reduced coenzyme F420 <-> H(+) + coenzyme gamma-F420-2(4-) + H2 | intracellular | 1.12.98.1 | MTC_RS04980 [Mtc_0999] or frhG [Mtc_1000] or frhA [Mtc_1001] or MTC_RS05950 [Mtc_1195] or frhA [Mtc_2127] or frhD [Mtc_2128] or frhG [Mtc_2129] or frhB [Mtc_2130] | -
L-glutamate:coenzyme F420-1 ligase (GDP-forming) | H(+) + coenzyme F420-1(3-) + GTP + L-glutamate <-> H(+) + GDP(2-) + coenzyme gamma-F420-2(4-) + phosphate | intracellular | 6.3.2.34 | MTC_RS00515 [Mtc_0102] | -
L-glutamate:coenzyme F420-0 ligase (GDP-forming) | H(+) + F420-0(2-) + GTP + L-glutamate <-> H(+) + coenzyme F420-1(3-) + GDP(2-) + phosphate | intracellular | 6.3.2.31 | MTC_RS00515 [Mtc_0102] | -
Coenzyme B:coenzyme M:methanophenazine oxidoreductase | methanophenazine + coenzyme M + Coenzyme B <-> CoM-S-S-CoB(4-) + dihydromethanophenazine | intracellular | 1.8.98.1 | MTC_RS07315 [Mtc_1469] or MTC_RS07320 [Mtc_1470] or MTC_RS07325 [Mtc_1471] or MTC_RS12335 [Mtc_2473] or hdrB [Mtc_2474] or hdrC [Mtc_2475] | -
2-(Methylthio)ethanesulfonate:N-(7-thioheptanoyl)-3-O-phosphothreonine S-(2-sulfoethyl)thiotransferase | methyl-CoM(1-) + Coenzyme B <-> CoM-S-S-CoB(4-) + methane | intracellular | 2.8.4.1 | mcrB [Mtc_0904] or mcrD [Mtc_0905] or mcrC [Mtc_0906] or mcrG [Mtc_0907] or mcrA [Mtc_0908] or atwA [Mtc_0912] or atwA [Mtc_1855] | -
L-Serine:glyoxylate aminotransferase | L-serine + glyoxylate <-> glycine + 3-hydroxypyruvate | intracellular | 2.6.1.45 | glyA [Mtc_0679] | -
(R)-2-phospho-3-sulfolactate phosphohydrolase | (2R)-2-O-phosphonato-3-sulfonatolactate(4-) + H2O <-> (R)-3-sulfolactate + phosphate | intracellular | 3.1.3.71 | MTC_RS00200 [Mtc_0038] | -
(2S)-lactyl-2-diphospho-5'-guanosine:7,8-didemethyl-8-hydroxy-5-deazariboflavin lactylphosphotransferase | H(+) + GMP(3-) + F420-0(2-) <-> 7,8-didemethyl-8-hydroxy-5-deazariboflavin + L-lactyl-2-diphospho-5'-guanosine | intracellular | 2.7.8.28 | cofD [Mtc_1637] | -
4-hydroxyphenylpyruvate:5-amino-6-(D-ribitylamino)uracil 4-hydroxybenzyltransferase | 3 H(+) + NH4(+) + 7,8-didemethyl-8-hydroxy-5-deazariboflavin + oxalate(2-) + 2 5'-deoxyadenosine + 2 L-methionine zwitterion <-> H(+) + 3-(4-hydroxyphenyl)pyruvate + 2 S-adenosyl-L-methionine + H2O + 5-amino-6-(D-ribitylamino)uracil | intracellular | 2.5.1.77 | cofG [Mtc_0996] or cofH [Mtc_0997] or cofH [Mtc_0998] | -
GTP:2-phospho-L-lactate guanylyltransferase | H(+) + (2S)-2-phospholactate + GTP <-> diphosphate(3-) + L-lactyl-2-diphospho-5'-guanosine | intracellular | 2.7.7.68 | cofC [Mtc_2397] | -
Acetate:CoA ligase (AMP-forming) | diphosphate(3-) + AMP + acetyl-CoA(4-) <-> CoA + acetate + ATP | intracellular | 6.2.1.1 | MTC_RS09480 [Mtc_1904] or acsA [Mtc_2228] | -

Genes: MTC_RS01930, MTC_RS06885, MTC_RS12470, eno, MTC_RS05005, MTC_RS08135, MTC_RS07940, MTC_RS12475, MTC_RS04215, MTC_RS04220, MTC_RS04225, porB, MTC_RS08790, MTC_RS08795, porA, MTC_RS08805, pdhA, MTC_RS09415, MTC_RS09420, lpdA, MTC_RS09480, acsA, MTC_RS07330, MTC_RS01915, hxlA, serA, serB, glyA, ppsA, pyk, MTC_RS10610, fdhF, MTC_RS07935, mch, fhcD, MTC_RS00820, MTC_RS00830, MTC_RS00835, MTC_RS09065, MTC_RS12310, fwdA, MTC_RS12320, MTC_RS12325, MTC_RS12350, MTC_RS12955, MTC_RS00675, MTC_RS04980, frhG, frhA, MTC_RS05950, frhD, frhB, mcrB, mcrD, mcrC, mcrG, mcrA, atwA, mtrE, mtrD, mtrC, mtrB, mtrA, mtrF, mtrG, mtrH, MTC_RS04790, MTC_RS07315, MTC_RS07320, MTC_RS07325, MTC_RS12335, hdrB, hdrC, MTC_RS00200, comE, cofG, cofH, cofD, cofC, MTC_RS00515

Subsystem: Methane metabolism